Streptomycin biosynthesis - Corynebacterium ulcerans 131002
KEGG pathway cuj00521
Organism: Corynebacterium ulcerans 131002 (Prokaryotes > Bacteria > Actinomycetota > Corynebacterium)
Genes are placed on KEGG's reference pathway by orthology. The organism may not use every step.
Class: Metabolism > Biosynthesis of other secondary metabolites

Streptomycin is an aminocyclitol-aminoglycoside antibiotic produced by Streptomyces griseus. Streptomycin consists of aminocyclitol (streptidine), 6-deoxyhexose (streptose), and N-methyl-L-glucosamine moieties, which are formed by independent biosynthetic pathways. All of the moieties are derived from D-glucose. The streptidine moiety is synthesized via myo-inositol, which is then oxidized at C-1 and transaminated to give scyllo-inosamine. After phosphorylation, the compound is transamidinated by arginine. The same procedure is repeated at the C-3 position. The streptose moiety is made from D-glucose via a dTDP-glucose pathway. The exact biosynthetic route for the N-methyl-L-glucosamine moiety is unknown, though the biosynthetic gene cluster have been proposed.

dTDP-L-Rha biosynthesis, Glc-1P => dTDP-L-Rha (module M00793, complete in this genome)
1) D-Glucose 1-phosphate => dTDP-glucose. dTTP + D-Glucose 1-phosphate <=> Diphosphate + dTDP-glucose (R02328, EC 2.7.7.24). Catalysed by glucose-1-phosphate thymidylyltransferase: rfbA (CUL131002_0276c).
2) dTDP-glucose => dTDP-4-oxo-6-deoxy-D-glucose. dTDP-glucose <=> dTDP-4-oxo-6-deoxy-D-glucose + H2O (R06513, EC 4.2.1.46). Catalysed by dTDP-glucose 4,6-dehydratase: rmlB (CUL131002_0278c).
3) dTDP-4-oxo-6-deoxy-D-glucose <=> dTDP-4-dehydro-beta-L-rhamnose (R06514, EC 5.1.3.13). Catalysed by dTDP-4-dehydrorhamnose 3,5-epimerase/reductase: rmlD (CUL131002_0277c).
4) dTDP-4-dehydro-beta-L-rhamnose => dTDP-L-rhamnose. dTDP-L-rhamnose + NADP+ <=> dTDP-4-dehydro-beta-L-rhamnose + NADPH + H+ (R02777, EC 1.1.1.133). Catalysed by dTDP-4-dehydrorhamnose 3,5-epimerase/reductase: rmlD.

Further reactions
* D-Glucose 1-phosphate <=> D-Glucose 6-phosphate (R08639, EC 5.4.2.2). Catalysed by phosphoglucomutase: pgm (CUL131002_1791c).
* D-Glucose 6-phosphate <=> 1D-myo-Inositol 3-phosphate (R07324, EC 5.5.1.4). Catalysed by myo-inositol-1-phosphate synthase: ino1 (CUL131002_0093c).
* 1D-myo-Inositol 3-phosphate => myo-Inositol. 1D-myo-Inositol 3-phosphate + H2O <=> myo-Inositol + Orthophosphate (R01187, EC 3.1.3.25). Catalysed by myo-inositol-1(or 4)-monophosphatase: suhB (CUL131002_1303c), impA2 (CUL131002_1464c).
* D-Glucose => D-Glucose 6-phosphate. ATP + D-Glucose <=> ADP + D-Glucose 6-phosphate (R00299, EC 2.7.1.2). Catalysed by glucokinase: glk (CUL131002_1527c), nanK (CUL131002_2187c).

Compounds on the reference map, across all species
D-Glucose; D-Glucose 6-phosphate; D-Glucose 1-phosphate; myo-Inositol; Streptomycin; dTDP-4-dehydro-beta-L-rhamnose; 2,4,6/3,5-Pentahydroxycyclohexanone; dTDP-glucose; Streptidine 6-phosphate; Streptomycin 6-phosphate; 1-Amino-1-deoxy-scyllo-inositol; Dihydrostreptomycin 6-phosphate; 1-Amino-1-deoxy-scyllo-inositol 4-phosphate; 1-Guanidino-1-deoxy-scyllo-inositol 4-phosphate; 1D-1-Guanidino-3-amino-1,3-dideoxy-scyllo-inositol; dTDP-L-rhamnose; dTDP-L-dihydrostreptose; 1D-myo-Inositol 3-phosphate; 1-Guanidino-1-deoxy-scyllo-inositol; 1D-1-Guanidino-1-deoxy-3-dehydro-scyllo-inositol; O-(1->4)-alpha-L-Dihydrostreptosyl-streptidine 6-phosphate; NDP-N-methyl-L-glucosamine; N1-Amidinostreptamine 6-phosphate; dTDP-4-oxo-6-deoxy-D-glucose

Modules complete in this genome
* dTDP-L-Rha biosynthesis, Glc-1P => dTDP-L-Rha (M00793)

Drugs
* Streptomycin (INN)

Related pathways
* Polyketide sugar unit biosynthesis
